Cofactor and Prosthetic Group Biosynthesis in Mobiluncus curtisii ATCC 43063
Subsystem of KBase model GCF_000196535.1, a genome-scale metabolic model of Mobiluncus curtisii ATCC 43063. It holds 5 reactions and 2 genes.
The model file names no subsystems; reactions are grouped by the subsystem or pathway that their identifiers have in BiGG, VMH, KEGG or MetaCyc, so a group may be only a fragment of its pathway.

1. 2C-methyl-D-erythritol 2,4 cyclodiphosphate dehydratase (rxn05293_c0)
   NADH + H+ + 2-C-methyl-D-erythritol2-4-cyclodiphosphate -> H2O + NAD + 1-Hydroxy-2-methyl-2-butenyl 4-diphosphate  (cytosol)
   Genes: ispG [HMPREF0573_RS00875]

2. thiazole phosphate synthesis (rxn09310_c0)
   ATP + L-Tyrosine + L-Cysteine + 1-deoxy-D-xylulose5-phosphate -> H2O + CO2 + PPi + AMP + L-Alanine + 2 H+ + 4-Methyl-5--2-phosphoethyl-thiazole + 4-Hydroxy-benzylalcohol  (cytosol)
   Genes: HMPREF0573_RS07165

3. S-adenosylmethione:2-demethylmenaquinone methyltransferase (rxn10094_c0)
   S-Adenosyl-L-methionine + 2-Demethylmenaquinone 8 -> S-Adenosyl-homocysteine + H+ + Menaquinone 8  (cytosol)

4. protoporphyrinogen oxidase (anaerobic) (rxn09180_c0), EC 1.3.3.4
   3 Fumarate + ProtoporphyrinogenIX -> 3 Succinate + Protoporphyrin  (cytosol)

5. 4-amino-2-methyl-5-phosphomethylpyrimidine synthetase (rxn08131_c0)
   H2O + NAD + AIR -> NADH + 2 Formate + 4 H+ + 4-Amino-5-phosphomethyl-2-methylpyrimidine  (cytosol)

Genes: ispG, HMPREF0573_RS07165